One subsystem of bin25.fa_assembly.RAST.mdl (vicru93/Community-scale-metabolic-modelling-in-AD), a genome-scale metabolic model of an organism or community that the file does not name: 8 reactions and 17 genes.
The model file names no subsystems; reactions are grouped by the subsystem or pathway that their identifiers have in BiGG, VMH, KEGG or MetaCyc, so a group may be only a fragment of its pathway.

reaction | equation | compartment | EC | gene rule | PMID
6-Phospho-D-glucono-1,5-lactone lactonohydrolase | H2O + 6-phospho-D-glucono-1-5-lactone -> H+ + 6-Phospho-D-gluconate | cytosol | 3.1.1.31 | bin25.fa_assembly.RAST.CDS.808 | -
6-Phospho-D-gluconate:NADP+ 2-oxidoreductase (decarboxylating) | NADP + 6-Phospho-D-gluconate -> NADPH + CO2 + D-Ribulose5-phosphate | cytosol | 1.1.1.44, 1.1.1.351 | bin25.fa_assembly.RAST.CDS.85_mRNA and bin25.fa_assembly.RAST.CDS.85 | -
D-ribose-5-phosphate aldose-ketose-isomerase | ribose-5-phosphate <-> D-Ribulose5-phosphate | cytosol | 5.3.1.6 | bin25.fa_assembly.RAST.CDS.1965 and bin25.fa_assembly.RAST.CDS.1965_mRNA | -
D-Ribulose-5-phosphate 3-epimerase | D-Ribulose5-phosphate <-> D-Xylulose5-phosphate | cytosol | 5.1.3.1 | bin25.fa_assembly.RAST.CDS.1012_mRNA and bin25.fa_assembly.RAST.CDS.1012 and bin25.fa_assembly.RAST.CDS.602_mRNA and bin25.fa_assembly.RAST.CDS.602 | -
Sedoheptulose-7-phosphate:D-glyceraldehyde-3-phosphate glycolaldehyde transferase | Glyceraldehyde3-phosphate + Sedoheptulose7-phosphate <-> ribose-5-phosphate + D-Xylulose5-phosphate | cytosol | 2.2.1.1 | bin25.fa_assembly.RAST.CDS.1217 and bin25.fa_assembly.RAST.CDS.1217_mRNA | -
ATP:D-ribose-5-phosphate diphosphotransferase | ATP + ribose-5-phosphate <-> AMP + H+ + PRPP | cytosol | 2.7.6.1 | bin25.fa_assembly.RAST.CDS.493 and bin25.fa_assembly.RAST.CDS.493_mRNA | -
sedoheptulose-7-phosphate:D-glyceraldehyde-3-phosphate glyceronetransferase | Glyceraldehyde3-phosphate + Sedoheptulose7-phosphate <-> D-fructose-6-phosphate + D-Erythrose4-phosphate | cytosol | 2.2.1.2 | bin25.fa_assembly.RAST.CDS.1468 and bin25.fa_assembly.RAST.CDS.1468_mRNA | -
D-Glucono-1,5-lactone lactonohydrolase | H2O + Gluconolactone -> H+ + GLCN | cytosol | 3.1.1.17 | bin25.fa_assembly.RAST.CDS.1806 and bin25.fa_assembly.RAST.CDS.1806_mRNA | -

Subsystem: Pentose phosphate pathway